Nicotinate and nicotinamide metabolism - Dehalobacter sp. CP
KEGG pathway deha00760
Organism: Dehalobacter sp. CP (Prokaryotes > Bacteria > Clostridia > Dehalobacter)
The steps and any description are KEGG's general ones. This genome's genes are matched to them by orthology.
Only part of this genome's gene assignments is listed here.
Class: Metabolism > Metabolism of cofactors and vitamins

## NAD biosynthesis, aspartate => quinolinate => NAD (module M00115, complete in this genome)
1. L-Aspartate => Iminoaspartate. L-Aspartate + Oxygen <=> Iminoaspartate + Hydrogen peroxide (R00481, EC 1.4.3.16). Catalysed by L-aspartate oxidase: nadB (AAH944_00720).
2. Iminoaspartate => Quinolinate. Quinolinate + 2 H2O + Orthophosphate <=> Iminoaspartate + Glycerone phosphate (R04292, EC 2.5.1.72). Catalysed by quinolinate synthase: nadA (AAH944_00715).
3. Quinolinate => Nicotinate D-ribonucleotide. Nicotinate D-ribonucleotide + Diphosphate + CO2 <=> Quinolinate + 5-Phospho-alpha-D-ribose 1-diphosphate (R03348, EC 2.4.2.19). Catalysed by nicotinate-nucleotide pyrophosphorylase (carboxylating): nadC (AAH944_00725).
4. Nicotinate D-ribonucleotide <=> Deamino-NAD+. ATP + Nicotinate D-ribonucleotide <=> Diphosphate + Deamino-NAD+ (R03005, EC 2.7.7.18). Catalysed by nicotinate-nucleotide adenylyltransferase: nadD (AAH944_12300).
5. Deamino-NAD+ => NAD+. ATP + Deamino-NAD+ + Ammonia <=> AMP + Diphosphate + NAD+ (R00189, EC 6.3.1.5). Catalysed by NAD+ synthase: nadE (AAH944_02495).

## Further reactions
* Nicotinate D-ribonucleotide => Nicotinate D-ribonucleoside. Nicotinate D-ribonucleotide + H2O <=> Nicotinate D-ribonucleoside + Orthophosphate (R03346, EC 3.1.3.5). Catalysed by 5'/3'-nucleotidase: surE (AAH944_07990).
* Nicotinamide D-ribonucleotide <=> NAD+. ATP + Nicotinamide D-ribonucleotide <=> Diphosphate + NAD+ (R00137, EC 2.7.7.18). Catalysed by nicotinate-nucleotide adenylyltransferase: nadD.
* Nicotinamide D-ribonucleotide => Nicotinamide-beta-riboside. Nicotinamide D-ribonucleotide + H2O <=> Nicotinamide-beta-riboside + Orthophosphate (R02323, EC 3.1.3.5). Catalysed by 5'/3'-nucleotidase: surE.

## Modules complete in this genome
* NAD biosynthesis, aspartate => quinolinate => NAD (M00115)
